# Tryptophan metabolism - Streptococcus equi subsp. zooepidemicus CY
KEGG pathway sequ00380
Organism: Streptococcus equi subsp. zooepidemicus CY (Prokaryotes > Bacteria > Bacilli > Streptococcus)
Genes are placed on KEGG's reference pathway by orthology. The organism may not use every step.
Class: Metabolism > Amino acid metabolism

Reactions:
(Indol-3-yl)acetamide => Indole-3-acetate. (Indol-3-yl)acetamide + H2O <=> Indole-3-acetate + Ammonia (R03096, EC 3.5.1.4). Catalysed by amidase: Q426_03285.
2-Oxoadipate => Glutaryl-CoA. 2-Oxoadipate + CoA + NAD+ <=> Glutaryl-CoA + CO2 + NADH + H+ (R01933, EC 1.2.1.-). Catalysed by dihydrolipoyl dehydrogenase: Q426_03025.
Acetoacetyl-CoA => Acetyl-CoA. 2 Acetyl-CoA <=> CoA + Acetoacetyl-CoA (R00238, EC 2.3.1.9). Catalysed by acetyl-CoA C-acetyltransferase: Q426_02155, Q426_01640.
